Phenylalanine metabolism in Fusobacterium nucleatum subsp. nucleatum ATCC 25586
Subsystem of AGORA 1.03 Fusobacterium nucleatum subsp. nucleatum ATCC 25586, a genome-scale metabolic model of Fusobacterium nucleatum subsp. nucleatum ATCC 25586. It holds 12 reactions and 10 genes.

1. L-Arogenate hydro-lyase, EC 4.2.1.51, 4.2.1.91
   L-Arogenate + H+ => CO2 + H2O + L-phenylalanine  (cytosol)
   Genes: g.191.peg.51 or g.191.peg.885

2. Phenylalanine Transaminase, EC 2.6.1.1, 2.6.1.5, 2.6.1.57
   2-Oxoglutarate + L-phenylalanine <=> L-glutamate(1-) + keto-phenylpyruvate  (cytosol)
   Genes: g.191.peg.1474

3. chorismate synthase, EC 4.2.3.5
   5-O-(1-Carboxyvinyl)-3-phosphoshikimate => chorismate + phosphate  (cytosol)
   Genes: g.191.peg.537

4. 3-deoxy-D-arabino-heptulosonate 7-phosphate synthetase, EC 2.5.1.54
   D-Erythrose 4-phosphate + H2O + Phosphoenolpyruvate => 2-Dehydro-3-deoxy-D-arabino-heptonate 7-phosphate + phosphate  (cytosol)
   Genes: g.191.peg.1063

5. 3-dehydroquinate synthase, EC 4.2.3.4
   2-Dehydro-3-deoxy-D-arabino-heptonate 7-phosphate => 3-Dehydroquinate + phosphate  (cytosol)
   Genes: g.191.peg.318

6. 3-dehydroquinate dehydratase, irreversible, EC 4.2.1.10
   3-Dehydroquinate => 3-Dehydroshikimate + H2O  (cytosol)
   Genes: g.191.peg.1626

7. shikimate dehydrogenase, EC 1.1.1.25, 1.1.1.282
   3-Dehydroshikimate + H+ + NADPH <=> NADP+ + Shikimate  (cytosol)
   Genes: g.191.peg.1934

8. shikimate kinase, EC 2.7.1.71
   ATP + Shikimate => ADP + H+ + Shikimate 5-phosphate  (cytosol)
   Genes: g.191.peg.427

9. 2-hydroxy-6-ketonona-2,4-dienedioic acid hydrolase, EC 3.7.1.14
   H2O + 2-Hydroxy-6-oxonona-2,4-diene-1,9-dioate => H+ + 2-Oxopent-4-enoate + Succinate  (cytosol)
   Genes: g.191.peg.599

10. 2-hydroxy-6-ketononotrienedioate hydrolase, EC 3.7.1.14
   H2O + 2-hydroxy-6-ketononatrienedioate => Fumarate + H+ + 2-Oxopent-4-enoate  (cytosol)
   Genes: g.191.peg.599

11. L-arogenate:2-oxoglutarate aminotransferase
   L-Arogenate + Oxaloacetate <=> L-aspartate(1-) + Prephenate  (cytosol)
   Genes: g.191.peg.1474

12. prephenate dehydratase, EC 4.2.1.51, 4.2.1.91
   H+ + Prephenate => CO2 + H2O + keto-phenylpyruvate  (cytosol)
   Genes: g.191.peg.51 or g.191.peg.885